Vculicisfloridensis (maureencarey/paradigm): Methionine Metabolism
Organism: an organism or community that the file does not name
4 reactions and 2 genes.
The model file names no subsystems; reactions are grouped by the subsystem or pathway that their identifiers have in BiGG, VMH, KEGG or MetaCyc, so a group may be only a fragment of its pathway.

- ATP + H2O + L-Methionine => S-Adenosyl-L-methionine + Phosphate + Diphosphate in the cytoplasm. Methionine adenosyltransferase (EC 2.5.1.6), encoded by VCUG_01641-t26_1-p1.
- S-Adenosyl-L-methionine + 2 3 Carboxy 3 aminopropyl L histidine => S-Adenosyl-L-homocysteine + 2 3 Carboxy 3 methylammonio propyl L histidine + H+ in the cytoplasm. Diphthine synthase (EC 2.1.1.98), encoded by VCUG_02018-t26_1-p1.
- Hydrogen sulfide + O-Succinyl-L-homoserine => L-Homocysteine + Succinate in the cytoplasm. O succinylhomoserine lyase  H2S (EC 2.5.1.-, 2.5.1.48), no gene assigned.
- ATP + H2O + L-Methionine => S-Adenosyl-L-methionine + H+ + Phosphate + Diphosphate in the cytoplasm. Methionine adenosyltransferase, mitochondria (EC 2.5.1.6), encoded by VCUG_01641-t26_1-p1.

Genes: VCUG_01641-t26_1-p1, VCUG_02018-t26_1-p1